Heparan sulfate degradation in an organism or community that the file does not name
Subsystem of workspaceFinalTests12thSep (franciscozorrilla/Chalmers-iGEM2018), a genome-scale metabolic model of an organism or community that the file does not name. It holds 30 reactions and 13 genes.

1. HMR_7225, EC 3.2.1.166
   H2O + heparan sulfate proteoglycan => [protein]-L-serine + heparan sulfate, free chain  (system)
   Genes: HPSE2 or HPSE

2. HMR_7226, EC 3.1.6.14
   H2O + heparan sulfate, free chain => heparan sulfate, degradation product 1 + sulfate  (system)
   Genes: GNS

3. HMR_7227, EC 3.10.1.1
   H2O + heparan sulfate, degradation product 1 => heparan sulfate, degradation product 2 + sulfate  (system)
   Genes: SGSH

4. HMR_7228, EC 2.3.1.78
   acetyl-CoA + heparan sulfate, degradation product 2 => CoA + heparan sulfate, degradation product 3  (system)
   Genes: HGSNAT

5. HMR_7229, EC 3.2.1.50
   H2O + heparan sulfate, degradation product 3 => heparan sulfate, degradation product 4 + N-acetylglucosamine  (system)
   Genes: NAGLU

6. HMR_7230, EC 3.2.1.76
   H2O + heparan sulfate, degradation product 4 => heparan sulfate, degradation product 5 + L-iduronic acid  (system)
   Genes: IDUA

7. HMR_7231, EC 3.1.6.14
   H2O + heparan sulfate, degradation product 5 => heparan sulfate, degradation product 6 + sulfate  (system)
   Genes: GNS

8. HMR_7232, EC 3.10.1.1
   H2O + heparan sulfate, degradation product 6 => heparan sulfate, degradation product 7 + sulfate  (system)
   Genes: SGSH

9. HMR_7233, EC 2.3.1.78
   acetyl-CoA + heparan sulfate, degradation product 7 => CoA + heparan sulfate, degradation product 8  (system)
   Genes: HGSNAT

10. HMR_7234, EC 3.2.1.50
   H2O + heparan sulfate, degradation product 8 => heparan sulfate, degradation product 9 + N-acetylglucosamine  (system)
   Genes: NAGLU

11. HMR_7235, EC 3.2.1.31
   H2O + heparan sulfate, degradation product 9 => glucuronate + heparan sulfate, degradation product 10  (system)
   Genes: KL or GUSB

12. HMR_7236
   H2O + heparan sulfate, degradation product 10 => heparan sulfate, degradation product 11 + sulfate  (system)

13. HMR_7237, EC 3.1.6.14
   H2O + heparan sulfate, degradation product 11 => heparan sulfate, degradation product 12 + sulfate  (system)
   Genes: GNS

14. HMR_7238, EC 3.10.1.1
   H2O + heparan sulfate, degradation product 12 => heparan sulfate, degradation product 13 + sulfate  (system)
   Genes: SGSH

15. HMR_7239, EC 2.3.1.78
   acetyl-CoA + heparan sulfate, degradation product 13 => CoA + heparan sulfate, degradation product 14  (system)
   Genes: HGSNAT

16. HMR_7240, EC 3.2.1.50
   H2O + heparan sulfate, degradation product 14 => heparan sulfate, degradation product 15 + N-acetylglucosamine  (system)
   Genes: NAGLU

17. HMR_7241, EC 3.1.6.13
   H2O + heparan sulfate, degradation product 15 => heparan sulfate, degradation product 16 + sulfate  (system)
   Genes: IDS

18. HMR_7242, EC 3.2.1.76
   H2O + heparan sulfate, degradation product 16 => heparan sulfate, degradation product 17 + L-iduronic acid  (system)
   Genes: IDUA

19. HMR_7243
   H2O + heparan sulfate, degradation product 17 => heparan sulfate, degradation product 18 + sulfate  (system)

20. HMR_7244, EC 3.10.1.1
   H2O + heparan sulfate, degradation product 18 => heparan sulfate, degradation product 19 + sulfate  (system)
   Genes: SGSH

21. HMR_7245, EC 2.3.1.78
   acetyl-CoA + heparan sulfate, degradation product 19 => CoA + heparan sulfate, degradation product 20  (system)
   Genes: HGSNAT

22. HMR_7246, EC 3.2.1.50
   H2O + heparan sulfate, degradation product 20 => heparan sulfate, degradation product 21 + N-acetylglucosamine  (system)
   Genes: NAGLU

23. HMR_7247, EC 3.1.6.13
   H2O + heparan sulfate, degradation product 21 => heparan sulfate, degradation product 22 + sulfate  (system)
   Genes: IDS

24. HMR_7248, EC 3.2.1.76
   H2O + heparan sulfate, degradation product 22 => heparan sulfate, degradation product 23 + L-iduronic acid  (system)
   Genes: IDUA

25. HMR_7249
   H2O + heparan sulfate, degradation product 23 => heparan sulfate, degradation product 24 + sulfate  (system)

26. HMR_7250, EC 3.2.1.50
   H2O + heparan sulfate, degradation product 24 => heparan sulfate, degradation product 25 + N-acetylglucosamine  (system)
   Genes: NAGLU

27. HMR_7251
   3 H2O + heparan sulfate, degradation product 25 => D-xylose + 2 galactose + glucuronate  (system)

28. HMR_7571, EC 3.2.1.31
   H2O + hyaluronate => glucuronate + hyaluronan degradation product 1  (system)
   Genes: KL or GUSB

29. HMR_7572, EC 3.2.1.52
   H2O + hyaluronan degradation product 1 => hyaluronan biosynthesis, precursor 1 + N-acetylglucosamine  (system)
   Genes: HEXB or HEXDC or HEXA

30. HMR_7573
   2 H2O + hyaluronan biosynthesis, precursor 1 => glucuronate + N-acetylglucosamine  (system)
   Genes: GUSB